RA9 (SystemsBioinformatics/pub-data), a genome-scale metabolic model of Pseudomonas putida KT2440: subsystems with one or two reactions (part 4 of 6)

1. thiamine monophosphate kinase;thiamine-monophosphate kinase, EC 2.7.4.16
   ATP + thiamine phosphate → ADP + thiamine diphosphate  (system)
   Genes: PP_0519
Subsystem: thiamine diphosphate biosynthesis I (E. coli)

1. thiamine monophosphate kinase;thiamine-monophosphate kinase, EC 2.7.4.16
   ATP + thiamine phosphate → ADP + thiamine diphosphate  (system)
   Genes: PP_0519
Subsystem: thiamine diphosphate biosynthesis II (Bacillus)

1. lyngbyatoxin A monooxygenase
   lyngbyatoxin A + NADPH + oxygen + H+ → lyngbyatoxin B + NADP+ + H2O  (system)
   Genes: PP_1852
2. lyngbyatoxin A monooxygenase
   lyngbyatoxin A + NADPH + oxygen + H+ → lyngbyatoxin C + NADP+ + H2O  (system)
   Genes: PP_1852
Subsystem: lyngbyatoxin biosynthesis

1. dihydrolipoamide dehydrogenase;lipoamide acyltransferase N6-(dihydrolipoyl)lysine:NAD+ oxidoreductase;dihydrolipoyl dehydrogenase, EC 1.8.1.4
   BCAA-dehydrogenase-DH-lipoyl + NAD+ ⇌ BCAA-dehydrogenase-lipoyl + NADH + H+  (system)
   Genes: PP_4187 or PP_4404
   Evidence: PMID 13767908, 13471525, 16746974, 10966480
2. lipoamide acyltransferase;dihydrolipoyllysine-residue (2-methylpropanoyl)transferase, EC 2.3.1.168
   BCAA-dehydrogenase-DH-lipoyl + isobutanoyl-CoA ⇌ BCAA-dehydrogenase-2MP-DH-lipoyl + CoA  (system)
   Genes: PP_4403
Subsystem: 2-oxoisovalerate decarboxylation to isobutanoyl-CoA

1. superoxide dismutase, EC 1.15.1.1
   2 H+ + 2 superoxide → hydrogen peroxide + oxygen  (system)
   Genes: PP_0915 or PP_0946
2. methionine-glutamine aminotransferase;methionine-oxo-acid transaminase;methionine transaminase, EC 2.6.1.88
   2-Oxo-carboxylates + L-methionine → Amino-Acids-20 + 4-(methylthio)-2-oxobutanoate  (system)
   Genes: PP_0858
Subsystem: ethylene biosynthesis III (microbes)

1. factor-independent urate hydroxylase
   A(H2) + oxygen + urate → (S)-5-hydroxyisourate + an oxidized electron carrier + H2O  (system)
   Genes: PP_4289
Subsystem: urate conversion to allantoin III

1. coB-coM heterodisulfide oxidoreductase;CoB-CoM heterodisulfide reductase, EC 1.8.98.1
   coenzyme B + methanophenazine + coenzyme M ⇌ CoB-CoM heterodisulfide + dihydromethanophenazine  (system)
   Genes: PP_0311
Subsystem: coenzyme B/coenzyme M regeneration

1. threonine synthase, EC 4.2.3.1
   O-phospho-L-homoserine + H2O → phosphate + L-threonine  (system)
   Genes: PP_0662 or PP_1471
Subsystem: L-threonine biosynthesis

1. acyl-CoA thioesterase, EC 3.1.2.2
   Saturated-Fatty-Acyl-CoA + H2O → CoA + CPD66-39 + H+  (system)
   Genes: PP_2318
Subsystem: acyl-CoA hydrolysis

1. methylthioribose-1-phosphate isomerase;5-methylthioribose-1-phosphate isomerase, EC 5.3.1.23
   S-methyl-5-thio-alpha-D-ribose 1-phosphate → 5-methylthioribulose 1-phosphate  (system)
   Genes: PP_1766
2. O-acetyl-L-homoserine sulfhydrylase;O-acetylhomoserine aminocarboxypropyltransferase, EC 2.5.1.49
   O-acetyl-L-homoserine + methanethiol → acetate + L-methionine + H+  (system)
   Genes: PP_2528
Subsystem: S-methyl-5-thio-alpha-D-ribose 1-phosphate degradation II

1. D-ribose pyranase, EC 5.4.99.62
   beta-D-ribopyranose ⇌ beta-D-ribofuranose  (system)
   Genes: PP_2459
2. ribokinase, EC 2.7.1.15
   ATP + alpha-D-ribofuranose → ADP + alpha-D-ribose 5-phosphate + H+  (system)
   Genes: PP_2458
Subsystem: ribose degradation

1. argininosuccinate synthase;arginosuccinate synthetase, EC 6.3.4.5
   ATP + L-aspartate + L-citrulline → AMP + L-arginino-succinate + diphosphate + H+  (system)
   Genes: PP_1088
2. argininosuccinate lyase;argininosuccinase, EC 4.3.2.1
   L-arginino-succinate ⇌ L-arginine + fumarate  (system)
   Genes: PP_0184
Subsystem: nitric oxide biosynthesis II (mammals)

1. farnesal dehydrogenase;farnesal aldehyde, EC 1.2.1.94
   (2E,6E)-farnesal + NAD+ + H2O → (2E,6E)-farnesoate + NADH + 2 H+  (system)
   Genes: PP_5120
   Evidence: PMID 11598232
Subsystem: juvenile hormone III biosynthesis II

1. farnesal dehydrogenase;farnesal aldehyde, EC 1.2.1.94
   (2E,6E)-farnesal + NAD+ + H2O → (2E,6E)-farnesoate + NADH + 2 H+  (system)
   Genes: PP_5120
   Evidence: PMID 11598232
2. farnesyl diphosphate phosphatase;farnesyl diphosphate phosphohydrolase, EC 3.6.1.68
   (2E,6E)-farnesyl diphosphate + H2O → (2E,6E)-farnesyl phosphate + H+ + phosphate  (system)
   Genes: PP_2862
   Evidence: PMID 19168029
Subsystem: juvenile hormone III biosynthesis I

1. leucyl-tRNAmdashprotein transferase, EC 2.3.2.6
   Charged-LEU-tRNAs + (2S)-5-{[amino(iminio)methyl]amino}-2-ammoniopentanoyl → L-leucyl-L-arginyl-Protein + LEU-tRNAs + H+  (system)
   Genes: PP_4005
2. leucyl-tRNAmdashprotein transferase, EC 2.3.2.6
   Charged-LEU-tRNAs + (2S)-2,6-diammoniohexanoyl → L-leucyl-L-lysyl-Protein + LEU-tRNAs + H+  (system)
   Genes: PP_4005
Subsystem: N-end rule pathway I (prokaryotic)

1. methionine-glutamine aminotransferase;methionine-oxo-acid transaminase;methionine transaminase, EC 2.6.1.88
   2-Oxo-carboxylates + L-methionine → Amino-Acids-20 + 4-(methylthio)-2-oxobutanoate  (system)
   Genes: PP_0858
2. 2-oxo-5-methylthiopentanoate aminotransferase
   5-(methylthio)-2-oxopentanoate + Amino-Acids-20 ⇌ 2-Oxo-carboxylates + L-homomethionine  (system)
   Genes: PP_3511
Subsystem: L-homomethionine biosynthesis

1. methionine-glutamine aminotransferase;methionine-oxo-acid transaminase;methionine transaminase, EC 2.6.1.88
   2-Oxo-carboxylates + L-methionine → Amino-Acids-20 + 4-(methylthio)-2-oxobutanoate  (system)
   Genes: PP_0858
Subsystem: dimethylsulfoniopropanoate biosynthesis III (algae)

1. octanoyl transferase;LIPoyl ligase 2, EC 2.3.1.181
   3-methylcrotonoyl-CoA-carboxylase-lysine + Octanoyl-ACP → Acyl carrier protein + Octanoylated-domains + H+  (system)
   Genes: PP_4801
2. lipoyl synthase, EC 2.8.1.8
   Octanoylated-domains + 2 Reduced-2Fe-2S-Ferredoxins + 2 S-adenosyl-L-methionine + 2 S-sulfanyl-[sulfur acceptor] → 2 5'-deoxyadenosine + Lipoyl-Protein-N6-lipoyllysine + 2 L-methionine + 2 Oxidized-2Fe-2S-Ferredoxins + 2 Unsulfurated-Sulfur-Acceptors  (system)
   Genes: PP_4800
Subsystem: lipoate biosynthesis and incorporation I

1. (R)-2-hydroxypropyl-CoM:2-mercaptoethanesulfonate lyase (epoxyalkane-ring-forming), EC 4.4.1.23
   coenzyme M + (R)-1,2-epoxypropane → 2-(R)-hydroxypropyl-CoM  (system)
   Genes: PP_2698
2. (S)-2-hydroxypropyl-CoM:2-mercaptoethanesulfonate lyase (epoxyalkane-ring-forming), EC 4.4.1.23
   coenzyme M + (S)-1,2-epoxypropane → 2-(S)-hydroxypropyl-CoM  (system)
   Genes: PP_2698
Subsystem: propene degradation

1. dimethylallyltranstransferase;geranyl diphosphate synthase;geranylpyrophosphate synthase;geranyl pyrophosphate synthase;dimethylallyltransferase, EC 2.5.1.1
   dimethylallyl diphosphate + isopentenyl diphosphate ⇌ geranyl diphosphate + diphosphate  (system)
   Genes: PP_0528
Subsystem: (3R)-linalool biosynthesis

1. dimethylallyltranstransferase;geranyl diphosphate synthase;geranylpyrophosphate synthase;geranyl pyrophosphate synthase;dimethylallyltransferase, EC 2.5.1.1
   dimethylallyl diphosphate + isopentenyl diphosphate ⇌ geranyl diphosphate + diphosphate  (system)
   Genes: PP_0528
2. omega,E,E-farnesyl diphosphate synthase;farnesyl pyrophosphate synthase, EC 2.5.1.10
   isopentenyl diphosphate + geranyl diphosphate → (2E,6E)-farnesyl diphosphate + diphosphate  (system)
   Genes: PP_0528
Subsystem: trans, trans-farnesyl diphosphate biosynthesis

1. dimethylallyltranstransferase;geranyl diphosphate synthase;geranylpyrophosphate synthase;geranyl pyrophosphate synthase;dimethylallyltransferase, EC 2.5.1.1
   dimethylallyl diphosphate + isopentenyl diphosphate ⇌ geranyl diphosphate + diphosphate  (system)
   Genes: PP_0528
2. omega,E,E-farnesyl diphosphate synthase;farnesyl pyrophosphate synthase, EC 2.5.1.10
   isopentenyl diphosphate + geranyl diphosphate → (2E,6E)-farnesyl diphosphate + diphosphate  (system)
   Genes: PP_0528
Subsystem: all-trans-farnesol biosynthesis

1. dimethylallyltranstransferase;geranyl diphosphate synthase;geranylpyrophosphate synthase;geranyl pyrophosphate synthase;dimethylallyltransferase, EC 2.5.1.1
   dimethylallyl diphosphate + isopentenyl diphosphate ⇌ geranyl diphosphate + diphosphate  (system)
   Genes: PP_0528
Subsystem: viridicatumtoxin biosynthesis

1. dimethylallyltranstransferase;geranyl diphosphate synthase;geranylpyrophosphate synthase;geranyl pyrophosphate synthase;dimethylallyltransferase, EC 2.5.1.1
   dimethylallyl diphosphate + isopentenyl diphosphate ⇌ geranyl diphosphate + diphosphate  (system)
   Genes: PP_0528
Subsystem: ipsdienol biosynthesis

1. dimethylallyltranstransferase;geranyl diphosphate synthase;geranylpyrophosphate synthase;geranyl pyrophosphate synthase;dimethylallyltransferase, EC 2.5.1.1
   dimethylallyl diphosphate + isopentenyl diphosphate ⇌ geranyl diphosphate + diphosphate  (system)
   Genes: PP_0528
2. omega,E,E-farnesyl diphosphate synthase;farnesyl pyrophosphate synthase, EC 2.5.1.10
   isopentenyl diphosphate + geranyl diphosphate → (2E,6E)-farnesyl diphosphate + diphosphate  (system)
   Genes: PP_0528
Subsystem: bisabolene biosynthesis (engineered)

1. dimethylallyltranstransferase;geranyl diphosphate synthase;geranylpyrophosphate synthase;geranyl pyrophosphate synthase;dimethylallyltransferase, EC 2.5.1.1
   dimethylallyl diphosphate + isopentenyl diphosphate ⇌ geranyl diphosphate + diphosphate  (system)
   Genes: PP_0528
Subsystem: linalool biosynthesis I

1. dimethylallyltranstransferase;geranyl diphosphate synthase;geranylpyrophosphate synthase;geranyl pyrophosphate synthase;dimethylallyltransferase, EC 2.5.1.1
   dimethylallyl diphosphate + isopentenyl diphosphate ⇌ geranyl diphosphate + diphosphate  (system)
   Genes: PP_0528
Subsystem: (3S)-linalool biosynthesis

1. dimethylallyltranstransferase;geranyl diphosphate synthase;geranylpyrophosphate synthase;geranyl pyrophosphate synthase;dimethylallyltransferase, EC 2.5.1.1
   dimethylallyl diphosphate + isopentenyl diphosphate ⇌ geranyl diphosphate + diphosphate  (system)
   Genes: PP_0528
Subsystem: geranyl diphosphate biosynthesis

1. dimethylallyltranstransferase;geranyl diphosphate synthase;geranylpyrophosphate synthase;geranyl pyrophosphate synthase;dimethylallyltransferase, EC 2.5.1.1
   dimethylallyl diphosphate + isopentenyl diphosphate ⇌ geranyl diphosphate + diphosphate  (system)
   Genes: PP_0528
Subsystem: mono-trans, poly-cis decaprenyl phosphate biosynthesis

1. methylglutaconyl-CoA hydratase;3-methylglutaconyl-CoA hydratase;methylglutaconyl-CoA hydratase, mitochondrial, EC 4.2.1.18
   (S)-3-hydroxy-3-methylglutaryl-CoA ⇌ 3-methylglutaconyl-CoA + H2O  (system)
   Genes: PP_4066
2. L-ornithine 5-monooxygenase, EC 1.14.13.195
   L-ornithine + NADPH + oxygen → N5-hydroxy-L-ornithine + NADP+ + H2O  (system)
   Genes: PP_3796
   Evidence: PMID 8106324
Subsystem: ferrichrome A biosynthesis

1. p-hydroxybenzoate hydroxylase;4-hydroxybenzoate hydroxylase, EC 1.14.13.2
   4-Hydroxybenzoate + NADPH + oxygen + H+ → protocatechuate + NADP+ + H2O  (system)
   Genes: PP_3537
Subsystem: bisphenol A degradation

1. p-hydroxybenzoate hydroxylase;4-hydroxybenzoate hydroxylase, EC 1.14.13.2
   4-Hydroxybenzoate + NADPH + oxygen + H+ → protocatechuate + NADP+ + H2O  (system)
   Genes: PP_3537
Subsystem: 4-methylphenol degradation to protocatechuate

1. p-hydroxybenzoate hydroxylase;4-hydroxybenzoate hydroxylase, EC 1.14.13.2
   4-Hydroxybenzoate + NADPH + oxygen + H+ → protocatechuate + NADP+ + H2O  (system)
   Genes: PP_3537
Subsystem: 4-chlorobenzoate degradation

1. p-hydroxybenzoate hydroxylase;4-hydroxybenzoate hydroxylase, EC 1.14.13.2
   4-Hydroxybenzoate + NADPH + oxygen + H+ → protocatechuate + NADP+ + H2O  (system)
   Genes: PP_3537
Subsystem: 4-hydroxymandelate degradation

1. aminobutyraldehyde dehydrogenase;4-aminobutyraldehyde dehydrogenase;gamma-aminobutyraldehyde dehydrogenase;4-trimethylaminobutyraldehyde dehydrogenase, EC 1.2.1.19
   4-aminobutanal + NAD+ + H2O → 4-aminobutanoate + NADH + 2 H+  (system)
   Genes: PP_0708 or PP_1481 or PP_2801
Subsystem: putrescine degradation IV

1. polyamine aminotransferase;putrescine aminotransferase
   putrescine + pyruvate ⇌ 4-aminobutanal + L-alanine  (system)
   Genes: PP_0596 or PP_2180 or PP_2588 or PP_3718 or PP_5182
2. aminobutyraldehyde dehydrogenase;4-aminobutyraldehyde dehydrogenase;gamma-aminobutyraldehyde dehydrogenase;4-trimethylaminobutyraldehyde dehydrogenase, EC 1.2.1.19
   4-aminobutanal + NAD+ + H2O → 4-aminobutanoate + NADH + 2 H+  (system)
   Genes: PP_0708 or PP_1481 or PP_2801
Subsystem: putrescine degradation V

1. phosphomethylpyrimidine synthase;HMP-P synthase, EC 4.1.99.17
   5-amino-1-(5-phospho-beta-D-ribosyl)imidazole + S-adenosyl-L-methionine → 4-amino-2-methyl-5-(phosphooxymethyl)pyrimidine + carbon monoxide + 5'-deoxyadenosine + formate + L-methionine + 3 H+  (system)
   Genes: PP_4922
2. HMP-P kinase;hydroxymethylpyrimidine phosphate (HMP-P) kinase;4-amino-2-methyl-5-hydroxymethylpyrimidine phosphate kinase;4-amino-2-methyl-5-phosphomethylpyrimidine kinase, EC 2.7.4.7
   4-amino-2-methyl-5-(phosphooxymethyl)pyrimidine + ATP → ADP + 4-amino-2-methyl-5-(diphosphomethyl)pyrimidine  (system)
   Genes: PP_4782
Subsystem: 4-amino-2-methyl-5-diphosphomethylpyrimidine biosynthesis

1. caffealdehyde 2,3-ring cleavage dioxygenase
   caffealdehyde + oxygen → (2E,4Z,6E)-5-formyl-2-hydroxy-8-oxoocta-2,4,6-trienoate + H+  (system)
   Genes: PP_1869
   Evidence: PMID 22923580
2. caffealdehyde 4,5-ring cleavage dioxygenase
   caffealdehyde + oxygen → (2E,4Z,5E)-2-hydroxy-7-oxo-(2-oxoethylidene)hepta-2,5-dienoate + H+  (system)
   Genes: PP_1869
   Evidence: PMID 22923580
Subsystem: arabidopyrone biosynthesis

1. 3-mercaptopyruvate sulfurtransferase;3-mercaptopyruvate:cyanide sulfurtransferase, EC 2.8.1.2
   3-mercaptopyruvate + hydrogen cyanide → thiocyanate + H+ + pyruvate  (system)
   Genes: PP_5118
Subsystem: L-cysteine degradation III

1. feruloyl-coA hydratase;feruloyl-CoA hydratase;4-hydroxy-3-methoxyphenyl--hydroxypropanoyl-CoA hydro-lyase (feruloyl-CoA-forming), EC 4.2.1.101
   feruloyl-CoA + H2O → 4-hydroxy-3-methoxyphenyl-beta-hydroxypropanoyl-CoA  (system)
   Genes: PP_3358
2. 3-hydroxy-3-(4-hydroxy-3-methoxyphenyl)propanoyl-CoA vanillin-lyase (acetyl-CoA-forming);feruloyl-CoA lyase, EC 4.1.2.41
   4-hydroxy-3-methoxyphenyl-beta-hydroxypropanoyl-CoA → acetyl-CoA + vanillin  (system)
   Genes: PP_3358
Subsystem: ferulate degradation

1. feruloyl-coA hydratase;feruloyl-CoA hydratase;4-hydroxy-3-methoxyphenyl--hydroxypropanoyl-CoA hydro-lyase (feruloyl-CoA-forming), EC 4.2.1.101
   feruloyl-CoA + H2O → 4-hydroxy-3-methoxyphenyl-beta-hydroxypropanoyl-CoA  (system)
   Genes: PP_3358
2. 3-hydroxy-3-(4-hydroxy-3-methoxyphenyl)propanoyl-CoA vanillin-lyase (acetyl-CoA-forming);feruloyl-CoA lyase, EC 4.1.2.41
   4-hydroxy-3-methoxyphenyl-beta-hydroxypropanoyl-CoA → acetyl-CoA + vanillin  (system)
   Genes: PP_3358
Subsystem: capsaicin biosynthesis

1. beta-ketoacyl-ACP synthase
   2 Malonyl-acyl-carrierprotein- + 2 H+ → Acyl carrier protein + Acetoacetyl-ACP + 2 CO2  (system)
   Genes: PP_3303
2. malonyl CoA-acyl carrier protein transacylase;malonyl-CoA-ACP transacylase;malonyl-CoA:ACP transacylase;[acyl-carrier protein] S-malonyltransferase;[acp] S-malonyltransferase;malonyl CoA-acyl carrier protein transacylase, mitochondrial;malonyl-CoA:[acyl-carrier protein] S-malonyltransferase;[acyl-carrier-protein] S-malonyltransferase, EC 2.3.1.86, 2.3.1.85, 2.3.1.39
   Acyl carrier protein + malonyl-CoA → CoA + Malonyl-acyl-carrierprotein-  (system)
   Genes: PP_1913
Subsystem: fatty acid biosynthesis (plant mitochondria)

1. glutathione peroxidase, EC 1.11.1.9
   2 glutathione + hydrogen peroxide → glutathione disulfide + 2 H2O  (system)
   Genes: PP_0777
2. glutathione reductase, EC 1.8.1.7
   NADPH + glutathione disulfide + H+ → 2 glutathione + NADP+  (system)
   Genes: PP_3819
Subsystem: glutathione-peroxide redox reactions

1. acetyl/propionyl-coa carboxylase alpha chain;acetyl-CoA carboxylase;acetyl CoA carboxytransferase;acetyl-CoA carboxyltransferase;Biotin carboxylase;acetyl-CoA carboxytransferase
   acetyl-CoA + a [BCCP dimer]-N6-carboxybiotinyl-L-lysine → malonyl-CoA + a [BCCP dimer]-N6-biotinyl-L-lysine  (system)
   Genes: PP_1607 or PP_1996
2. malonyl CoA-acyl carrier protein transacylase;malonyl-CoA-ACP transacylase;malonyl-CoA:ACP transacylase;[acyl-carrier protein] S-malonyltransferase;[acp] S-malonyltransferase;malonyl CoA-acyl carrier protein transacylase, mitochondrial;malonyl-CoA:[acyl-carrier protein] S-malonyltransferase;[acyl-carrier-protein] S-malonyltransferase, EC 2.3.1.86, 2.3.1.85, 2.3.1.39
   Acyl carrier protein + malonyl-CoA → CoA + Malonyl-acyl-carrierprotein-  (system)
   Genes: PP_1913
Subsystem: fatty acid biosynthesis initiation I

1. alpha-D-glucopyranose 6-kinase;ATP:D-glucose 6-phosphotransferase;glucokinase;hexokinase, EC 2.7.1.1, 2.7.1.2
   ATP + D-Glucose → ADP + D-glucose-6-phosphate + H+  (system)
   Genes: PP_1011
Subsystem: trehalose degradation II (trehalase)

1. alpha-D-glucopyranose 6-kinase;ATP:D-glucose 6-phosphotransferase;glucokinase;hexokinase, EC 2.7.1.1, 2.7.1.2
   ATP + D-Glucose → ADP + D-glucose-6-phosphate + H+  (system)
   Genes: PP_1011
Subsystem: trehalose degradation IV

1. alpha-D-glucopyranose 6-kinase;ATP:D-glucose 6-phosphotransferase;glucokinase;hexokinase, EC 2.7.1.1, 2.7.1.2
   ATP + D-Glucose → ADP + D-glucose-6-phosphate + H+  (system)
   Genes: PP_1011
Subsystem: trehalose degradation I (low osmolarity)

1. phosphomannomutase;phosphomannose mutase, EC 5.4.2.8
   alpha-D-mannose 1-phosphate ⇌ D-mannose-6-phosphate  (system)
   Genes: PP_1777 or PP_5288
2. mannose-6-phosphate isomerase;phosphomannose isomerase, EC 5.3.1.8
   D-mannose-6-phosphate ⇌ beta-D-fructofuranose 6-phosphate  (system)
   Genes: PP_1277 or PP_1776
Subsystem: beta-(1,4)-mannan degradation

1. mannose-6-phosphate isomerase;phosphomannose isomerase, EC 5.3.1.8
   D-mannose-6-phosphate ⇌ beta-D-fructofuranose 6-phosphate  (system)
   Genes: PP_1277 or PP_1776
Subsystem: mannitol biosynthesis

1. phosphomannomutase;phosphomannose mutase, EC 5.4.2.8
   alpha-D-mannose 1-phosphate ⇌ D-mannose-6-phosphate  (system)
   Genes: PP_1777 or PP_5288
2. mannose-6-phosphate isomerase;phosphomannose isomerase, EC 5.3.1.8
   D-mannose-6-phosphate ⇌ beta-D-fructofuranose 6-phosphate  (system)
   Genes: PP_1277 or PP_1776
Subsystem: beta-1,4-D-mannosyl-N-acetyl-D-glucosamine degradation

1. mannose-6-phosphate isomerase;phosphomannose isomerase, EC 5.3.1.8
   D-mannose-6-phosphate ⇌ beta-D-fructofuranose 6-phosphate  (system)
   Genes: PP_1277 or PP_1776
Subsystem: D-mannose degradation

1. mannose-6-phosphate isomerase;phosphomannose isomerase, EC 5.3.1.8
   D-mannose-6-phosphate ⇌ beta-D-fructofuranose 6-phosphate  (system)
   Genes: PP_1277 or PP_1776
Subsystem: mannitol degradation II

1. phosphate propanoyltransferase;phosphate propionyltransferase, EC 2.3.1.222
   propanoyl-CoA + phosphate ⇌ CoA + propanoyl phosphate  (system)
   Genes: PP_0774
   Evidence: PMID 17158662
Subsystem: L-1,2-propanediol degradation

1. acyl carrier protein phosphodiesterase, EC 3.1.4.14
   Acyl carrier protein + H2O → 4'-phosphopantetheine + H+ + apo-ACP  (system)
   Genes: PP_0922
Subsystem: acyl carrier protein metabolism

1. C35-phenolphthiodiolenone synthase
   17-(4-hydroxyphenyl)heptadecanoyl adenylate + 2 (S)-methylmalonyl-CoA + 3 malonyl-CoA + 5 NADPH + 9 H+ + ACP → AMP + 5 CO2 + 5 CoA + 5 NADP+ + 2 H2O + O-(S-C35-(phenol)carboxyphthiodiolenoneylpantetheine-4'-phosphoryl)-L-serine residue  (system)
   Genes: PP_1720
2. C37-phenolphthiodiolenone synthase
   19-(4-hydroxyphenyl)nonadecanoyl adenylate + 2 (S)-methylmalonyl-CoA + 3 malonyl-CoA + 5 NADPH + 9 H+ + ACP → AMP + C37-phenolcarboxyphthiodiolenone-PpsAE + 5 CO2 + 5 CoA + 5 NADP+ + 2 H2O  (system)
   Genes: PP_1720
Subsystem: phenolphthiocerol biosynthesis

1. cysteinylglycine dipeptidase;Cys-Gly metallodipeptidase, EC 3.4.13.18
   L-cysteinyl-glycine + H2O → L-cysteine + glycine  (system)
   Genes: PP_0980 or PP_2017
Subsystem: glutathione degradation (DUG pathway - yeast)

1. cysteinylglycine dipeptidase;Cys-Gly metallodipeptidase, EC 3.4.13.18
   L-cysteinyl-glycine + H2O → L-cysteine + glycine  (system)
   Genes: PP_0980 or PP_2017
Subsystem: gamma-glutamyl cycle

1. 5,10-methenyl-tetrahydropteroyl-[gamma-Glu] 5-hydrolase (decyclizing);methenyl tetrahydrofolate cyclohydrolase;5,10-methenyltetrahydrofolate 5-hydrolase (decyclizing);methenyltetrahydrofolate cyclohydrolase, EC 3.5.4.9
   5-10-METHENYL-THF-GLU-N + H2O ⇌ FORMYL-THF-GLU-N + H+  (system)
   Genes: PP_1945 or PP_2265
2. phosphoribosylglycinamide formyltransferase, EC 2.1.2.2
   N1-(5-phospho-beta-D-ribosyl)glycinamide + FORMYL-THF-GLU-N ⇌ N2-formyl-N1-(5-phospho-beta-D-ribosyl)glycinamide + H+ + H4PteGlun  (system)
   Genes: PP_1664
Subsystem: tetrahydrofolate salvage from 5,10-methenyltetrahydrofolate

1. cinnamate:CoA ligase;trans-cinnamate:CoA ligase
   ATP + CoA + trans-cinnamate → AMP + (E)-cinnamoyl-CoA + diphosphate  (system)
   Genes: PP_2795 or PP_3553
Subsystem: trans-cinnamoyl-CoA biosynthesis

1. glutamine synthetase;cytosolic glutamine synthetase;L-glutamine synthetase, EC 6.3.1.2
   ammonium + ATP + L-glutamate → ADP + L-glutamine + H+ + phosphate  (system)
   Genes: PP_5046
2. glutamate synthase (NADH-dependent), EC 1.4.1.14
   2-oxoglutarate + L-glutamine + NADH + H+ → 2 L-glutamate + NAD+  (system)
   Genes: PP_1060
Subsystem: ammonia assimilation cycle I

1. glutamine synthetase;cytosolic glutamine synthetase;L-glutamine synthetase, EC 6.3.1.2
   ammonium + ATP + L-glutamate → ADP + L-glutamine + H+ + phosphate  (system)
   Genes: PP_5046
Subsystem: ammonia assimilation cycle II

1. glutamine synthetase;cytosolic glutamine synthetase;L-glutamine synthetase, EC 6.3.1.2
   ammonium + ATP + L-glutamate → ADP + L-glutamine + H+ + phosphate  (system)
   Genes: PP_5046
Subsystem: L-glutamine biosynthesis I

1. glutamine synthetase;cytosolic glutamine synthetase;L-glutamine synthetase, EC 6.3.1.2
   ammonium + ATP + L-glutamate → ADP + L-glutamine + H+ + phosphate  (system)
   Genes: PP_5046
2. ferredoxin--nitrite reductase, EC 1.7.7.1
   nitrite + 8 H+ + 6 Reduced-ferredoxins → ammonium + 6 Oxidized-ferredoxins + 2 H2O  (system)
   Genes: PP_4829
Subsystem: nitrate reduction II (assimilatory)

1. 1-piperideine 6-carboxylate reductase;tetrahydropiperidine-2-carboxylate reductase;L-piperideine 6-carboxylate reductase
   1-piperideine 6-carboxylate + NADPH + 2 H+ → L-pipecolate + NADP+  (system)
   Genes: PP_5095
   Evidence: PMID 24431009
Subsystem: apicidin biosynthesis

1. 1-piperideine 6-carboxylate reductase;tetrahydropiperidine-2-carboxylate reductase;L-piperideine 6-carboxylate reductase
   1-piperideine 6-carboxylate + NADPH + 2 H+ → L-pipecolate + NADP+  (system)
   Genes: PP_5095
   Evidence: PMID 24431009
Subsystem: apicidin F biosynthesis

1. acetyl/propionyl-coa carboxylase alpha chain;acetyl-CoA carboxylase;acetyl CoA carboxytransferase;acetyl-CoA carboxyltransferase;Biotin carboxylase;acetyl-CoA carboxytransferase
   acetyl-CoA + a [BCCP dimer]-N6-carboxybiotinyl-L-lysine → malonyl-CoA + a [BCCP dimer]-N6-biotinyl-L-lysine  (system)
   Genes: PP_1607 or PP_1996
Subsystem: candicidin biosynthesis

1. alanine:2-oxoglutarate aminotransferase;alanine aminotransferase;L-alanine:2-oxoglutarate aminotransferase;alanine transaminase;glutamatemdashpyruvate aminotransferase, EC 2.6.1.2
   2-oxoglutarate + L-alanine ⇌ L-glutamate + pyruvate  (system)
   Genes: PP_0817 or PP_1872
2. D-lactate dehydrogenase, EC 1.1.1.28
   NADH + H+ + pyruvate → (R)-lactate + NAD+  (system)
   Genes: PP_1649 or PP_3225
Subsystem: L-alanine degradation II (to D-lactate)

1. alanine:2-oxoglutarate aminotransferase;alanine aminotransferase;L-alanine:2-oxoglutarate aminotransferase;alanine transaminase;glutamatemdashpyruvate aminotransferase, EC 2.6.1.2
   2-oxoglutarate + L-alanine ⇌ L-glutamate + pyruvate  (system)
   Genes: PP_0817 or PP_1872
Subsystem: L-alanine degradation III

1. alanine:2-oxoglutarate aminotransferase;alanine aminotransferase;L-alanine:2-oxoglutarate aminotransferase;alanine transaminase;glutamatemdashpyruvate aminotransferase, EC 2.6.1.2
   2-oxoglutarate + L-alanine ⇌ L-glutamate + pyruvate  (system)
   Genes: PP_0817 or PP_1872
Subsystem: L-alanine biosynthesis II

1. (R)-3-hydroxystearoyl-[acp] reductase;(R)-3-hydroxystearoyl-[acyl-carrier-protein]:NADP+ oxidoreductase, EC 2.3.1.86, 1.1.1.100
   3-Oxostearoyl-[acp] + NADPH + H+ → NADP+ + O-(S-3R-hydroxyoctadecanoylpantetheine-4'-phosphoryl)-L-serine residue  (system)
   Genes: PP_2783
Subsystem: stearate biosynthesis II (bacteria and plants)

1. (R)-3-hydroxystearoyl-[acp] reductase;(R)-3-hydroxystearoyl-[acyl-carrier-protein]:NADP+ oxidoreductase, EC 2.3.1.86, 1.1.1.100
   3-Oxostearoyl-[acp] + NADPH + H+ → NADP+ + O-(S-3R-hydroxyoctadecanoylpantetheine-4'-phosphoryl)-L-serine residue  (system)
   Genes: PP_2783
Subsystem: stearate biosynthesis III (fungi)

1. palmitoleoyl-[acp] thioesterase, EC 3.1.2.14
   O-(S-9Z-hexadecenoylpantetheine-4'-phosphoryl)-L-serine residue + H2O → Acyl carrier protein + palmitoleate + H+  (system)
   Genes: PP_2318
Subsystem: palmitoleate biosynthesis II (plants and bacteria)

1. uroporphyrinogen decarboxylase;uroporphyrinogen-III decarboxylase;uroporphyrinogen III decarboxylase, EC 4.1.1.37
   4 H+ + uroporphyrinogen-III → 4 CO2 + coproporphyrinogen III  (system)
   Genes: PP_5074
Subsystem: heme b biosynthesis IV (Gram-positive bacteria)

1. UDP-N-acetylglucosamine C-6 dehydratase;UDP-N-acetylglucosamine 4,6-dehydratase (configuration-retaining), EC 4.2.1.135
   UDP-N-acetyl-alpha-D-glucosamine → UDP-2-acetamido-2,6-dideoxy-alpha-D-xylo-hex4-ulose + H2O  (system)
   Genes: PP_1805
   Evidence: PMID 6286454, 16286454, 21506607
2. UDP-N-acetyl-alpha-D-quinovosamine dehydrogenase
   UDP-2-acetamido-2,6-dideoxy-alpha-D-xylo-hex4-ulose + NADH-P-OR-NOP + H+ → UDP-N-acetyl-alpha-D-quinovosamine + NAD(P)+  (system)
   Genes: PP_1803
   Evidence: PMID 10627048
Subsystem: UDP-N-acetyl-alpha-D-quinovosamine biosynthesis

1. 6-phosphogluconate dehydrogenase, decarboxylating;6-phosphogluconate dehydrogenase (decarboxylating), EC 1.1.1.44
   D-gluconate 6-phosphate + NADP+ → CO2 + NADPH + D-ribulose 5-phosphate  (system)
   Genes: PP_4043
2. glucose-6-phosphate dehydrogenase;glucose-6-phosphate 1-dehydrogenase;NADP+-dependent glucose-6-phosphate dehydrogenase, EC 1.1.1.49
   D-glucose-6-phosphate + NADP+ → 6-phospho D-glucono-1,5-lactone + NADPH + H+  (system)
   Genes: PP_1022 or PP_4042 or PP_5351
Subsystem: pentose phosphate pathway (oxidative branch) I

1. L-tryptophyl-[tryptophyl-carrier protein] beta-monooxygenase
   NADPH + oxygen + H+ + O-[S-(L-tryptophyl)pantetheine-4'-phosphoryl]-L-serine residue → Beta-hydroxy-Trp-Tryptophanyl-CP + NADP+ + H2O  (system)
   Genes: PP_1950
Subsystem: 3-hydroxyquinaldate biosynthesis

1. L-tryptophyl-[tryptophyl-carrier protein] beta-monooxygenase
   NADPH + oxygen + H+ + O-[S-(L-tryptophyl)pantetheine-4'-phosphoryl]-L-serine residue → Beta-hydroxy-Trp-Tryptophanyl-CP + NADP+ + H2O  (system)
   Genes: PP_1950
Subsystem: quinoxaline-2-carboxylate biosynthesis

1. maleamate amidohydrolase, EC 3.5.1.107
   maleamate + H2O → ammonium + maleate  (system)
   Genes: PP_3941
2. maleate isomerase;maleate cis-trans isomerase, EC 5.2.1.1
   maleate ⇌ fumarate  (system)
   Genes: PP_3942
Subsystem: nicotinate degradation II

1. mannuronan C-5 epimerase;mannuronan C5 epimerase, EC 5.1.3.37
   Poly-beta-D-Mannuronate → (alginate)n  (system)
   Genes: PP_1283
2. GDP-mannose 6-dehydrogenase;GDP-mannose dehydrogenase, EC 1.1.1.132
   GDP-alpha-D-mannose + 2 NAD+ + H2O → GDP-alpha-D-mannuronate + 2 NADH + 3 H+  (system)
   Genes: PP_1288
Subsystem: alginate biosynthesis I (algal)

1. glucose-6-phosphate dehydrogenase;glucose-6-phosphate 1-dehydrogenase;NADP+-dependent glucose-6-phosphate dehydrogenase, EC 1.1.1.49
   D-glucose-6-phosphate + NADP+ → 6-phospho D-glucono-1,5-lactone + NADPH + H+  (system)
   Genes: PP_1022 or PP_4042 or PP_5351
Subsystem: superpathway of glycolysis and Entner-Doudoroff

1. phosphonoacetaldehyde aldolase
   phosphonoacetaldehyde + oxaloacetate + H+ → CO2 + 2-keto-4-hydroxy-5-phosphonopentanoate  (system)
   Genes: PP_1791
   Evidence: PMID 20142038
Subsystem: rhizocticin A and B biosynthesis

1. tryptophan 2-monooxygenase;tryptophan 2'-monooxygenase, EC 1.13.12.3
   oxygen + L-tryptophan → CO2 + indole-3-acetamide + H2O  (system)
   Genes: PP_0383
Subsystem: indole-3-acetate biosynthesis III (bacteria)

1. 1-methylxanthine demethylase, EC 1.14.13.178
   1-methylxanthine + NADH-P-OR-NOP + oxygen + H+ → formaldehyde + NAD(P)+ + H2O + xanthine  (system)
   Genes: PP_3212
   Evidence: PMID 22328667
2. theophylline N1-demethylase, EC 1.14.13.178
   theophylline + NADH-P-OR-NOP + oxygen + H+ → 3-methylxanthine + formaldehyde + NAD(P)+ + H2O  (system)
   Genes: PP_3212
   Evidence: PMID 22328667
Subsystem: theophylline degradation

1. acetoacetyl-[acp] synthase;;3-oxoacyl-[acyl-carrier-protein] synthase, EC 2.3.1.179, 2.3.1.41, 2.3.1.85, 2.3.1.86
   Acetyl-ACP + Malonyl-acyl-carrierprotein- + H+ → Acyl carrier protein + Acetoacetyl-ACP + CO2  (system)
   Genes: PP_1916 or PP_4175
Subsystem: superpathway of fatty acid biosynthesis initiation (E. coli)

1. acetoacetyl-[acp] synthase;;3-oxoacyl-[acyl-carrier-protein] synthase, EC 2.3.1.179, 2.3.1.41, 2.3.1.85, 2.3.1.86
   Acetyl-ACP + Malonyl-acyl-carrierprotein- + H+ → Acyl carrier protein + Acetoacetyl-ACP + CO2  (system)
   Genes: PP_1916 or PP_4175
Subsystem: fatty acid biosynthesis initiation II

1. malonyl-ACP decarboxylase
   Malonyl-acyl-carrierprotein- + H+ → Acetyl-ACP + CO2  (system)
   Genes: PP_4175
2. acetoacetyl-[acp] synthase;;3-oxoacyl-[acyl-carrier-protein] synthase, EC 2.3.1.179, 2.3.1.41, 2.3.1.85, 2.3.1.86
   Acetyl-ACP + Malonyl-acyl-carrierprotein- + H+ → Acyl carrier protein + Acetoacetyl-ACP + CO2  (system)
   Genes: PP_1916 or PP_4175
Subsystem: fatty acid biosynthesis initiation III

1. undecaprenyl-phosphate glucose phosphotransferase, EC 2.7.8.31
   UDP-alpha-D-glucose + di-trans,octa-cis-undecaprenyl phosphate → alpha-D-glucopyranosyl-diphosphoundecaprenol + UMP  (system)
   Genes: PP_3142
Subsystem: acetan biosynthesis

1. undecaprenyl-phosphate glucose phosphotransferase, EC 2.7.8.31
   UDP-alpha-D-glucose + di-trans,octa-cis-undecaprenyl phosphate → alpha-D-glucopyranosyl-diphosphoundecaprenol + UMP  (system)
   Genes: PP_3142
Subsystem: xanthan biosynthesis

1. succinyl-CoA-glutarate CoA-transferase, EC 2.8.3.13
   glutarate + succinyl-CoA → glutaryl-CoA + succinate  (system)
   Genes: PP_3393
   Evidence: PMID 1610380
2. lysine decarboxylase;L-lysine decarboxylase, EC 4.1.1.18
   L-lysine + H+ → cadaverine + CO2  (system)
   Genes: PP_0864
Subsystem: L-lysine degradation X

1. succinyl-CoA-glutarate CoA-transferase, EC 2.8.3.13
   glutarate + succinyl-CoA → glutaryl-CoA + succinate  (system)
   Genes: PP_3393
   Evidence: PMID 1610380
Subsystem: L-lysine degradation IV

1. alpha-acetolactate synthase;(S)-2-acetolactate synthase;pyruvate:pyruvate acetaldehydetransferase (decarboxylating), EC 2.2.1.6
   H+ + 2 pyruvate → (S)-2-acetolactate + CO2  (system)
   Genes: PP_1394 or PP_3723 or PP_4679 or PP_4680
Subsystem: pyruvate fermentation to (S)-acetoin

1. alpha-acetolactate synthase;(S)-2-acetolactate synthase;pyruvate:pyruvate acetaldehydetransferase (decarboxylating), EC 2.2.1.6
   H+ + 2 pyruvate → (S)-2-acetolactate + CO2  (system)
   Genes: PP_1394 or PP_3723 or PP_4679 or PP_4680
Subsystem: pyruvate fermentation to  (R)-acetoin II

1. methyl parathion hydrolase, EC 3.1.8.1
   methyl parathion + H2O → dimethylthiophosphate + 4-nitrophenol + 2 H+  (system)
   Genes: PP_1952
Subsystem: methyl parathion degradation

1. ornithine cyclodeaminase, EC 4.3.1.12
   L-ornithine → ammonium + L-proline  (system)
   Genes: PP_3533
Subsystem: L-arginine degradation VII (arginase 3 pathway)

1. ornithine cyclodeaminase, EC 4.3.1.12
   L-ornithine → ammonium + L-proline  (system)
   Genes: PP_3533
Subsystem: L-ornithine degradation I (L-proline biosynthesis)

1. glutamate-tyrosine ligase
   Oxidized-flavodoxins + EXXXY peptide → E-Y cross-linked EXXXY peptide + Reduced-flavodoxins  (system)
   Genes: PP_0376
   Evidence: PMID 18371220
2. pyrroloquinoline-quinone synthase, EC 1.3.3.11
   6-(2-amino-2-carboxyethyl)-7,8-dioxo-1,2,3,4,7,8-hexahydroquinoline 2,4-dicarboxylate + 3 oxygen → 2 hydrogen peroxide + pyrroloquinoline quinone + H+ + 2 H2O  (system)
   Genes: PP_0378
   Evidence: PMID 18371220
Subsystem: pyrroloquinoline quinone biosynthesis

1. leucine transaminase;L-leucine:2-oxoglutarate aminotransferas;L-leucine:2-oxoglutarate aminotransferase;leucine aminotransferase, EC 2.6.1.6, 2.6.1.42
   2-oxoglutarate + L-leucine ⇌ 4-methyl-2-oxopentanoate + L-glutamate  (system)
   Genes: PP_1972 or PP_3590
Subsystem: leucine degradation IV

1. leucine transaminase;L-leucine:2-oxoglutarate aminotransferas;L-leucine:2-oxoglutarate aminotransferase;leucine aminotransferase, EC 2.6.1.6, 2.6.1.42
   2-oxoglutarate + L-leucine ⇌ 4-methyl-2-oxopentanoate + L-glutamate  (system)
   Genes: PP_1972 or PP_3590
Subsystem: L-leucine degradation III

1. jasmonoyl-L-isoleucine hydrolase;12-hydroxyjasmonoyl-L-isoleucine hydrolase, EC 3.5.1.127
   (+)-7-epi-12-hydroxyjasmonoyl-L-isoleucine + H2O → cis-tuberonic acid + L-isoleucine  (system)
   Genes: PP_5078
Subsystem: jasmonoyl-L-isoleucine inactivation

1. 2-methyl branched fatty aldehyde dehydrogenase, EC 1.2.1.3
   2-Me-Branched-234-Sat-FALD + NAD+ + H2O → 2-Me-Branched-234-Sat-FA + NADH + 2 H+  (system)
   Genes: PP_5120
Subsystem: fatty acid alpha-oxidation II

1. 2-dehydropantoate 2-reductase, EC 1.1.1.169
   2-dehydropantoate + NADPH + H+ → (R)-pantoate + NADP+  (system)
   Genes: PP_1351
Subsystem: phosphopantothenate biosynthesis III (archaebacteria)

1. 4-hydroxybenzoyl-acetyl-CoA synthetase
   ATP + CoA + 4-hydroxybenzoyl-acetate → AMP + 4-hydroxybenzoyl-acetyl-CoA + diphosphate  (system)
   Genes: PP_3071
Subsystem: 4-ethylphenol degradation (anaerobic)

1. 2-aminoethylphosphonate aminotransferase, EC 2.6.1.37
   (2-aminoethyl)phosphonate + pyruvate ⇌ phosphonoacetaldehyde + L-alanine  (system)
   Genes: PP_2209
Subsystem: 2-aminoethylphosphonate degradation II

1. 2-ketoglutarate semialdehyde dehydrogenase;alpha-ketoglutaric semialdehyde dehydrogenase
   2,5-dioxopentanoate + NAD(P)+ + H2O → 2-oxoglutarate + NADH-P-OR-NOP + 2 H+  (system)
   Genes: PP_2585 or PP_3602
Subsystem: L-lyxonate degradation

1. 2-ketoglutarate semialdehyde dehydrogenase;alpha-ketoglutaric semialdehyde dehydrogenase
   2,5-dioxopentanoate + NAD(P)+ + H2O → 2-oxoglutarate + NADH-P-OR-NOP + 2 H+  (system)
   Genes: PP_2585 or PP_3602
Subsystem: L-arabinose degradation III

1. phenylacetaldehyde dehydrogenase, EC 1.2.1.39
   NAD+ + phenylacetaldehyde + H2O ⇌ NADH + phenylacetate + 2 H+  (system)
   Genes: PP_3463 or PP_5120
Subsystem: styrene degradation

1. phenylethylamine dehydrogenase;2-phnylethylamine dehydrogenase
   an oxidized electron carrier + 2-phenylethylamine + H2O → ammonium + A(H2) + phenylacetaldehyde  (system)
   Genes: PP_3459 or PP_3460 or PP_5602
2. phenylacetaldehyde dehydrogenase, EC 1.2.1.39
   NAD+ + phenylacetaldehyde + H2O ⇌ NADH + phenylacetate + 2 H+  (system)
   Genes: PP_3463 or PP_5120
Subsystem: phenylethylamine degradation II